P3_A11 (Mvgnu/glyclact): Histidine metabolism
Organism: an organism or community that the file does not name
18 reactions and 16 genes.
The model file names no subsystems; reactions are grouped by the subsystem or pathway that their identifiers have in BiGG, VMH, KEGG or MetaCyc, so a group may be only a fragment of its pathway.

1. Phosphoribosylpyrophosphate synthetase (PRPPS), EC 2.7.6.1
   ATP + Alpha-D-Ribose 5-phosphate <=> AMP + H+ + 5-Phospho-alpha-D-ribose 1-diphosphate  (cytosol)
   Genes: BMIGEFGA_00048 or BMIGEFGA_03333

2. ATP phosphoribosyltransferase (ATPPRT), EC 2.4.2.17
   ATP + 5-Phospho-alpha-D-ribose 1-diphosphate => Diphosphate + 1-(5-Phosphoribosyl)-ATP  (cytosol)
   Genes: BMIGEFGA_00340

3. Phosphoribosyl-ATP pyrophosphatase (PRATPP), EC 3.6.1.31
   H2O + 1-(5-Phosphoribosyl)-ATP => H+ + Diphosphate + 1-(5-Phosphoribosyl)-AMP  (cytosol)
   Genes: BMIGEFGA_00347

4. Phosphoribosyl-AMP cyclohydrolase (PRAMPC), EC 3.5.4.19
   H2O + 1-(5-Phosphoribosyl)-AMP => 1-(5-Phosphoribosyl)-5-[(5-phosphoribosylamino)methylideneamino]imidazole-4-carboxamide  (cytosol)
   Genes: BMIGEFGA_00347

5. 1-(5-phosphoribosyl)-5-[(5-phosphoribosylamino)methylideneamino)imidazole-4-carboxamide isomerase (PRMICI), EC 5.3.1.16
   1-(5-Phosphoribosyl)-5-[(5-phosphoribosylamino)methylideneamino]imidazole-4-carboxamide <=> 5-[(5-phospho-1-deoxyribulos-1-ylamino)methylideneamino]-1-(5-phosphoribosyl)imidazole-4-carboxamide  (cytosol)
   Genes: BMIGEFGA_00345

6. Imidazole-glycerol-3-phosphate synthase (IG3PS), EC 2.4.2.-, 4.1.3.-
   L-Glutamine + 5-[(5-phospho-1-deoxyribulos-1-ylamino)methylideneamino]-1-(5-phosphoribosyl)imidazole-4-carboxamide => 5-Amino-1-(5-Phospho-D-ribosyl)imidazole-4-carboxamide + D-erythro-1-(Imidazol-4-yl)glycerol 3-phosphate + L-Glutamate + H+  (cytosol)
   Genes: BMIGEFGA_00346 or (BMIGEFGA_00344 and BMIGEFGA_00346)

7. Imidazoleglycerol-phosphate dehydratase (IGPDH), EC 4.2.1.19
   D-erythro-1-(Imidazol-4-yl)glycerol 3-phosphate => H2O + 3-(Imidazol-4-yl)-2-oxopropyl phosphate  (cytosol)
   Genes: BMIGEFGA_00343

8. Histidinol-phosphate transaminase (HSTPT), EC 2.6.1.9
   L-Glutamate + 3-(Imidazol-4-yl)-2-oxopropyl phosphate => 2-Oxoglutarate + L-Histidinol phosphate  (cytosol)
   Genes: BMIGEFGA_00342

9. Histidinol-phosphatase (HISTP), EC 3.1.3.15
   H2O + L-Histidinol phosphate => L-Histidinol + Phosphate  (cytosol)
   Genes: BMIGEFGA_00343

10. Histidinol dehydrogenase (HISTD), EC 1.1.1.23
   H2O + L-Histidinol + 2 NAD+ => 3 H+ + L-Histidine + 2 NADH  (cytosol)
   Genes: BMIGEFGA_00341

11. Histidase r (HISDr), EC 4.3.1.3
   L-Histidine => Ammonium + Urocanate  (cytosol)
   Genes: BMIGEFGA_01242

12. Urocanase (URCN), EC 4.2.1.49
   H2O + Urocanate => 4-Imidazolone-5-propanoate  (cytosol)
   Genes: BMIGEFGA_01241

13. 4 Imidazolone 5 propanoate propionase (4IZ5PPH)
   4-Imidazolone-5-propanoate + H2O => N-Formimino-L-glutamate  (cytosol)
   Genes: BMIGEFGA_01238

14. N Formimino L glutamate formiminohydrolase (NFLGLNH)
   H2O + N-Formimino-L-glutamate => Formamide + L-Glutamate  (cytosol)
   Genes: BMIGEFGA_01239

15. Imidazolonepropionase (IZPN), EC 3.5.2.7
   4-Imidazolone-5-propanoate + H2O => N-Formimidoyl-L-glutamate  (cytosol)
   Genes: BMIGEFGA_01238 or BMIGEFGA_02907

16. Formimidoylglutamase (FGLU), EC 3.5.3.8
   N-Formimidoyl-L-glutamate + H2O => Formamide + L-Glutamate  (cytosol)
   Genes: BMIGEFGA_01239

17. Histidinol dehydrogenase step (Histidinal forming) (HISTDa)
   L-Histidinol + NAD+ <=> H+ + L-histidinal + NADH  (cytosol)
   Genes: BMIGEFGA_01748

18. Histidinol dehydrogenase (histidine forming) (HISTDb)
   H2O + L-histidinal + NAD+ => 2 H+ + L-Histidine + NADH  (cytosol)
   Genes: BMIGEFGA_01748